PHAs Metabolism in an organism or community that the file does not name
Subsystem of lane122s000534_megahit (franciscozorrilla/soil_auxo), a genome-scale metabolic model of an organism or community that the file does not name. It holds 6 reactions.
The model file names no subsystems; reactions are grouped by the subsystem or pathway that their identifiers have in BiGG, VMH, KEGG or MetaCyc, so a group may be only a fragment of its pathway.

1. 3 hydroxyacyl Coa dehydratase   3R  3 hydroxy  7Z  tetradecenyl CoA
   (R)-3-hydroxy-cis-myristol-7-eoyl-CoA <=> H2O + Trans cis tetradeca 2 7 dienoyl CoA  (cytosol)

2. R hydroxy acyl CoA thioesterase  C141
   (R)-3-hydroxy-cis-myristol-7-eoyl-CoA + H2O => 3 hydroxy cis myristol 7 en + CoA + H+  (cytosol)

3. 3R  3 Hydroxyacyl CoANADP oxidoreductase, EC 1.1.1.36
   3-Oxodecanoyl-CoA + H+ + NADPH <=> (R)-Hydroxydecanoyl-CoA + NADP+  (cytosol)

4. 3 hydroxyacyl Coa dehydratase   3R  3 hydroxydecanoyl CoA
   (R)-Hydroxydecanoyl-CoA <=> Trans-Dec-2-enoyl-CoA + H2O  (cytosol)

5. 3R  3 Hydroxyacyl CoANADP oxidoreductase, EC 1.1.1.36
   3-Oxooctanoyl-CoA + H+ + NADPH <=> (R)-Hydroxyoctanoyl-CoA + NADP+  (cytosol)

6. 3 hydroxyacyl Coa dehydratase   3R  3 hydroxyoctanoyl CoA
   (R)-Hydroxyoctanoyl-CoA <=> H2O + Trans-Oct-2-enoyl-CoA  (cytosol)